Cardiolipin Biosynthesis CL(10:0/12:0/17:0/20:0) (SMP0176571, PW178263)

Organism: Homo sapiens
Category: Metabolic

Summary
Cardiolipin (CL) is an important component of the inner mitochondrial membrane where it constitutes about 20% of the total lipid composition. It is essential for the optimal function of numerous enzymes that are involved in mitochondrial energy metabolism (Wikipedia). Cardiolipin biosynthesis occurs mainly in the mitochondria, but there also exists an alternative synthesis route for CDP-diacylglycerol that takes place in the endoplasmic reticulum. This second route may supplement this pathway. All membrane-localized enzymes are coloured dark green in the image. First, dihydroxyacetone phosphate (or glycerone phosphate) from glycolysis is used by the cytosolic enzyme glycerol-3-phosphate dehydrogenase [NAD(+)] to synthesize sn-glycerol 3-phosphate. Second, the mitochondrial outer membrane enzyme glycerol-3-phosphate acyltransferase esterifies an acyl-group to the sn-1 position of sn-glycerol 3-phosphate to form 1-acyl-sn-glycerol 3-phosphate (lysophosphatidic acid or LPA). Third, the enzyme 1-acyl-sn-glycerol-3-phosphate acyltransferase converts LPA into phosphatidic acid (PA or 1,2-diacyl-sn-glycerol 3-phosphate) by esterifying an acyl-group to the sn-2 position of the glycerol backbone. PA is then transferred to the inner mitochondrial membrane to continue cardiolipin synthesis. Fourth, magnesium-dependent phosphatidate cytidylyltransferase catalyzes the conversion of PA into CDP-diacylglycerol. Fifth, CDP-diacylglycerol--glycerol-3-phosphate 3-phosphatidyltransferase synthesizes phosphatidylglycerophosphate (PGP). Sixth, phosphatidylglycerophosphatase and protein-tyrosine phosphatase dephosphorylates PGP to form phosphatidylglycerol (PG). Last, cardiolipin synthase catalyzes the synthesis of cardiolipin by transferring a phosphatidyl group from a second CDP-diacylglycerol to PG. It requires a divalent metal cation cofactor.

References
PMID 16678169, PMID 21173190, PMID 22409430, PMID 18238778, PMID 24549054, PMID 7772607, PMID 14702039, PMID 17974005